525284.18 (emmamglass/Gardnerella_Pangenome): Riboflavin metabolism
Organism: Gardnerella vaginalis ATCC 14019
4 reactions and 3 genes.
The model file names no subsystems; reactions are grouped by the subsystem or pathway that their identifiers have in BiGG, VMH, KEGG or MetaCyc, so a group may be only a fragment of its pathway.
Identifiers like sbr:SY1_23010 are KEGG genes, often of other species, which seem to stand in for this genome's matching genes.

reaction | equation | compartment | EC | gene rule | PMID
ATP:riboflavin 5'-phosphotransferase | Riboflavin + ATP ⇌ FMN + ADP | cytosol | 2.7.1.26 | sbr:SY1_23010 or gvg:HMPREF0421_20346 | -
ATP:FMN adenylyltransferase | ATP + FMN → FAD + PPi | cytosol | 2.7.7.2 | sbr:SY1_23010 or gvg:HMPREF0421_20346 | -
5-amino-6-(5-phosphoribitylamino)uracil phosphatase | 5-Amino-6--5-phosphoribitylaminouracil + H2O → 4--1-D-Ribitylamino-5-aminouracil + Phosphate | cytosol | 3.1.3.-, 3.1.3.104 | clt:CM240_0372 | -
FAD nucleotidohydrolase | FAD + H2O → FMN + AMP + 2 H+ | cytosol | 3.6.1.18, 3.6.1.9 | - | -